One subsystem of SRR9222488.asm1 (Gibbons-Lab/2021_microbiome_course_data), a genome-scale metabolic model of an organism or community that the file does not name: 3 reactions and 2 genes.
The model file names no subsystems; reactions are grouped by the subsystem or pathway that their identifiers have in BiGG, VMH, KEGG or MetaCyc, so a group may be only a fragment of its pathway.

1. 3-Aminopropanoate 2-oxoglutarate aminotransferase
   2-Oxoglutarate + Beta-Alanine <-> L-Glutamate + Malonate semialdehyde  (cytosol)
   Genes: k79_59_2

2. MSADC
   H+ + Malonate semialdehyde <-> Acetaldehyde + CO2  (cytosol)

3. Aspartate 4-decarboxylase, EC 4.1.1.12
   L-Aspartate + H+ -> L-Alanine + CO2  (cytosol)
   Genes: k79_104_34

Subsystem: Alanine, aspartate and glutamate metabolism